One subsystem of P2_G9 (Mvgnu/glyclact), a genome-scale metabolic model of an organism or community that the file does not name: 19 reactions and 22 genes.
The model file names no subsystems; reactions are grouped by the subsystem or pathway that their identifiers have in BiGG, VMH, KEGG or MetaCyc, so a group may be only a fragment of its pathway.

reaction | equation | compartment | EC | gene rule | PMID
Dihydroxy-acid dehydratase (2,3-dihydroxy-3-methylbutanoate) | (R)-2,3-Dihydroxy-3-methylbutanoate -> 3-Methyl-2-oxobutanoate + H2O | cytosol | 4.2.1.9 | KEHDBFFF_04485 | -
2-isopropylmalate synthase | 3-Methyl-2-oxobutanoate + Acetyl-CoA + H2O -> 3-Carboxy-3-hydroxy-4-methylpentanoate + CoA + H+ | cytosol | 2.3.3.13 | KEHDBFFF_01800 | -
2-isopropylmalate hydratase | 2-Isopropylmaleate + H2O <-> 3-Carboxy-3-hydroxy-4-methylpentanoate | cytosol | 4.2.1.33 | KEHDBFFF_01802 or (KEHDBFFF_01802 and KEHDBFFF_01803) | -
Valine transaminase | 2-Oxoglutarate + L-Valine <-> 3-Methyl-2-oxobutanoate + L-Glutamate | cytosol | 2.6.1.42, 2.6.1.6 | KEHDBFFF_04484 | -
Valine-pyruvate aminotransferase | 3-Methyl-2-oxobutanoate + L-Alanine <-> Pyruvate + L-Valine | cytosol | 2.6.1.66 | KEHDBFFF_01375 or KEHDBFFF_03405 | -
2-aceto-2-hydroxybutanoate synthase | 2-Oxobutanoate + H+ + Pyruvate -> (S)-2-Aceto-2-hydroxybutanoate + CO2 | cytosol | 2.2.1.6 | (KEHDBFFF_01274 and KEHDBFFF_01275) or (KEHDBFFF_01796 and KEHDBFFF_01797) or (KEHDBFFF_04482 and KEHDBFFF_04483) | -
Ketol-acid reductoisomerase (2-Acetolactate) | (S)-2-Aceto-2-hydroxybutanoate + H+ + NADPH <-> (R)-2,3-Dihydroxy-3-methylpentanoate + NADP+ | cytosol | 1.1.1.86 | KEHDBFFF_04488 | -
Dihydroxy-acid dehydratase (2,3-dihydroxy-3-methylpentanoate) | (R)-2,3-Dihydroxy-3-methylpentanoate -> (S)-3-Methyl-2-oxopentanoate + H2O | cytosol | 4.2.1.9 | KEHDBFFF_04485 | -
Isoleucine transaminase | 2-Oxoglutarate + L-Isoleucine <-> (S)-3-Methyl-2-oxopentanoate + L-Glutamate | cytosol | 2.6.1.42 | KEHDBFFF_04484 | -
Leucine transaminase (irreversible) | 4-Methyl-2-oxopentanoate + L-Glutamate -> 2-Oxoglutarate + L-Leucine | cytosol | 2.6.1.42, 2.6.1.6, 2.6.1.67 | KEHDBFFF_04174 or KEHDBFFF_04484 | -
Acetolactate synthase | H+ + 2 Pyruvate -> (S)-2-Acetolactate + CO2 | cytosol | 2.2.1.6 | (KEHDBFFF_01274 and KEHDBFFF_01275) or (KEHDBFFF_01796 and KEHDBFFF_01797) or (KEHDBFFF_04482 and KEHDBFFF_04483) | -
Ketol-acid reductoisomerase (2,3-dihydroxy-3-methylbutanoate) | (R)-2,3-Dihydroxy-3-methylbutanoate + NADP+ <-> (S)-2-Acetolactate + H+ + NADPH | cytosol | 1.1.1.383, 1.1.1.86 | KEHDBFFF_04488 | -
IBHH | 2 methylbutyraldehyde + NADH <-> H+ + Isobutanol + NAD+ | cytosol | - | KEHDBFFF_04421 | -
3-isopropylmalate dehydrogenase | 3-Carboxy-2-hydroxy-4-methylpentanoate + NAD+ -> 3-Carboxy-4-methyl-2-oxopentanoate + H+ + NADH | cytosol | 1.1.1.85 | KEHDBFFF_01801 or KEHDBFFF_04306 | -
2-Oxo-4-methyl-3-carboxypentanoate decarboxylation | 3-Carboxy-4-methyl-2-oxopentanoate + H+ -> 4-Methyl-2-oxopentanoate + CO2 | cytosol | 1.1.1.85 | KEHDBFFF_01801 (can also be spontaneous) | -
3-isopropylmalate dehydratase | 3-Carboxy-2-hydroxy-4-methylpentanoate <-> 2-Isopropylmaleate + H2O | cytosol | 4.2.1.33 | KEHDBFFF_01802 or (KEHDBFFF_01802 and KEHDBFFF_01803) | -
Methylmalonate semialdehyde dehydrogenase | 2-Methyl-3-oxopropanoate + CoA + NAD+ -> CO2 + NADH + Propanoyl-CoA | cytosol | 1.2.1.27 | - | -
L-threonine deaminase | L-Threonine -> 2-Oxobutanoate + Ammonium | cytosol | 4.3.1.19 | KEHDBFFF_00012 or KEHDBFFF_01156 or KEHDBFFF_04093 or KEHDBFFF_04486 | -
Isoleucine biosynthesi step i | 2-Oxobutanoate + Hydroxy ethyl Thiamin diphosphate -> (S)-2-Aceto-2-hydroxybutanoate + Thiamine diphosphate | cytosol | - | (KEHDBFFF_01274 and KEHDBFFF_01275) or (KEHDBFFF_01796 and KEHDBFFF_01797) or (KEHDBFFF_04482 and KEHDBFFF_04483) | -

Subsystem: Valine, leucine, and isoleucine metabolism